AGORA2 Enterococcus faecalis T17: Peptide metabolism
Organism: Enterococcus faecalis T17
18 reactions and 2 genes.

reaction | equation | compartment | EC | gene rule | PMID
ALAASP1c: Hydrolysis of L-alanyl-L-aspartate | L-alanyl-L-aspartate + Water <-> L-alanine + L-aspartate | cytosol | 3.4.11.23 | WMQ_RS13670 or WMQ_RS08315 | -
ALAGLN1c: Hydrolysis of L-alanyl-L-glutamine | L-alanyl-L-glutamine + Water <-> L-alanine + L-glutamine | cytosol | 3.4.11.23 | WMQ_RS13670 or WMQ_RS08315 | -
ALAGLU1c: Hydrolysis of L-alanyl-L-glutamate | L-alanyl-L-glutamate + Water <-> L-alanine + L-glutamate | cytosol | 3.4.11.23 | WMQ_RS13670 or WMQ_RS08315 | -
ALAGLY1c: Hydrolysis of L-alanylglycine | L-alanylglycine + Water <-> L-alanine + Glycine | cytosol | 3.4.11.23 | WMQ_RS13670 or WMQ_RS08315 | -
ALAHIS1c: Hydrolysis of L-alanyl-L-histidine | L-alanyl-L-histidine + Water <-> L-alanine + L-histidine | cytosol | 3.4.11.23 | WMQ_RS13670 or WMQ_RS08315 | -
ALALEU1c: Hydrolysis of L-alanyl-L-leucine | L-alanyl-L-leucine + Water <-> L-alanine + L-leucine | cytosol | 3.4.11.23 | WMQ_RS13670 or WMQ_RS08315 | -
ALATHR1c: Hydrolysis of L-alanyl-L-threonine | L-alanyl-L-threonine + Water <-> L-alanine + L-threonine | cytosol | 3.4.11.23 | WMQ_RS13670 or WMQ_RS08315 | -
METALA1c: Hydrolysis of L-methionyl-L-alanine | Water + L-methionyl-L-alanine <-> L-alanine + L-methionine | cytosol | 3.4.11.23 | WMQ_RS13670 or WMQ_RS08315 | -
GLYMET1c: Hydrolysis of Glycyl-L-methionine | Glycyl-L-methionine + Water <-> Glycine + L-methionine | cytosol | 3.4.11.23 | WMQ_RS13670 or WMQ_RS08315 | -
GLYASN1c: Hydrolysis of Glycyl-L-asparagine | Glycyl-L-asparagine + Water <-> L-asparagine + Glycine | cytosol | 3.4.11.23 | WMQ_RS13670 or WMQ_RS08315 | -
GLYASP1c: Hydrolysis of Glycyl-L-aspartate | Glycyl-L-aspartate + Water <-> L-aspartate + Glycine | cytosol | 3.4.11.23 | WMQ_RS13670 or WMQ_RS08315 | -
GLYGLN1c: Hydrolysis of Glycyl-L-glutamine | Glycyl-L-glutamine + Water <-> L-glutamine + Glycine | cytosol | 3.4.11.23 | WMQ_RS13670 or WMQ_RS08315 | -
GLYGLU1c: Hydrolysis of Glycyl-L-glutamate | Glycyl-L-glutamate + Water <-> L-glutamate + Glycine | cytosol | 3.4.11.23 | WMQ_RS13670 or WMQ_RS08315 | -
GLYLEUHYDROc: Hydrolysis of Glycylleucine | Glycylleucine + Water <-> Glycine + L-leucine | cytosol | 3.4.11.2 | WMQ_RS13670 or WMQ_RS08315 | -
GLYPHEHYc: Hydrolysis of Glycylphenylalanine | Glycylphenylalanine + Water <-> Glycine + L-phenylalanine | cytosol | 3.4.11.2 | WMQ_RS13670 or WMQ_RS08315 | -
GLYPROPRO1c: Hydrolysis of Prolylglycine | Glycylproline + Water <-> Glycine + L-proline | cytosol | 3.4.13.18 | WMQ_RS13670 or WMQ_RS08315 | -
GLYTYR1c: Hydrolysis of Glycyl-L-tyrosine | Glycyl-L-tyrosine + Water <-> Glycine + L-tyrosine | cytosol | 3.4.11.23 | WMQ_RS13670 or WMQ_RS08315 | -
AMPTASEGC: Gly-Cys aminopeptidase | Gly-Cys + Water -> L-cysteine + Glycine | cytosol | - | WMQ_RS13670 or WMQ_RS08315 | -